Path2Models BMID000000141655: Riboflavin metabolism
Organism: Desulforudis audaxviator (strain MP104C)
9 reactions and 5 genes.
The model assigns no subsystems; reactions are grouped by the KEGG pathway of their KEGG reaction, so a group may be only a fragment of its pathway. Arrows are two-way because the pipeline did not curate directions.

1. ATP:FMN adenylyltransferase, EC 2.7.7.2
   H(+) + ATP + flavin mononucleotide <=> diphosphate(3-) + FAD  (intracellular)
   Genes: Daud_0930
   KEGG R00161

2. GTP 7,8-8,9-dihydrolase (diphosphate-forming), EC 3.5.4.25
   3 H2O + GTP <=> 2 H(+) + diphosphate(3-) + formate + 2,5-diamino-4-hydroxy-6-(5-phosphonatoribosylamino)pyrimidine(3-)  (intracellular)
   Genes: Daud_0625
   KEGG R00425

3. 2,5-Diamino-6-hydroxy-4-(5-phosphoribosylamino)-pyrimidine 2-aminohydrolase, EC 3.5.4.26
   H(+) + H2O + 2,5-diamino-4-hydroxy-6-(5-phosphonatoribosylamino)pyrimidine(3-) <=> NH4(+) + 5-amino-6-(5-phospho-D-ribosylamino)uracil  (intracellular)
   Genes: Daud_0623
   KEGG R03459

4. 5-amino-6-(5-phosphoribitylamino)uracil:NADP+ 1'-oxidoreductase, EC 1.1.1.193
   H(+) + 5-amino-6-(5-phospho-D-ribosylamino)uracil + NADPH <=> 5-amino-6-(5-phospho-D-ribitylamino)uracil + NADP(+)  (intracellular)
   Genes: Daud_0623
   KEGG R03458

5. D-ribulose 5-phosphate formate-lyase (L-3,4-dihydroxybutan-2-one 4-phosphate-forming), EC 4.1.99.12
   H(+) + 1-deoxy-L-glycero-tetrulose 4-phosphate + formate <=> D-ribulose 5-phosphate(2-)  (intracellular)
   Genes: Daud_0625
   KEGG R07281

6. ATP:riboflavin 5'-phosphotransferase, EC 2.7.1.26
   H(+) + flavin mononucleotide + ADP <=> riboflavin + ATP  (intracellular)
   Genes: Daud_0930
   KEGG R00549

7. 6,7-Dimethyl-8-(1-D-ribityl)lumazine:6,7-dimethyl-8-(1-D-ribityl)lumazine 2,3-butanediyltransferase, EC 2.5.1.9
   H(+) + riboflavin + 5-amino-6-(D-ribitylamino)uracil <=> H(+) + 2 6,7-dimethyl-8-(1-D-ribityl)lumazine  (intracellular)
   Genes: Daud_0624
   KEGG R00066

8. 5-amino-6-(D-ribitylamino)uracil butanedionetransferase, EC 2.5.1.78, 2.5.1.9
   H(+) + 6,7-dimethyl-8-(1-D-ribityl)lumazine + 2 H2O + phosphate <=> H(+) + 1-deoxy-L-glycero-tetrulose 4-phosphate + 5-amino-6-(D-ribitylamino)uracil  (intracellular)
   Genes: Daud_0626
   KEGG R04457

9. CTP:riboflavin 5'-phosphotransferase, EC 2.7.1.161
   H(+) + CDP + flavin mononucleotide <=> riboflavin + CTP(3-)  (intracellular)
   Genes: Daud_0930
   KEGG R08574

Genes: Daud_0625, Daud_0930, Daud_0623, Daud_0626, Daud_0624